AGORA2 Enterococcus faecalis B1385: Transport, extracellular (part 1 of 2)
Organism: Enterococcus faecalis B1385
174 reactions and 180 genes.

1. 1,5-Diaminopentane (cadaverine) export
   1,5-Diaminopentane [cytosol] → 1,5-Diaminopentane [extracellular space]

2. 2-Oxobutanoate transport via proton symport, reversible
   2-Oxobutanoate [extracellular space] + proton [extracellular space] ⇌ 2-Oxobutanoate [cytosol] + proton [cytosol]

3. 4-aminobenzoic acid transport via proton symport
   4-Aminobenzoate [extracellular space] + proton [extracellular space] → 4-Aminobenzoate [cytosol] + proton [cytosol]

4. 5-Fluorouracil transport via Faciliated Diffusion
   5-Fluorouracil [extracellular space] ⇌ 5-Fluorouracil [cytosol]

5. Acetaldehyde Reversible Transport
   Acetaldehyde [extracellular space] ⇌ Acetaldehyde [cytosol]

6. N-acetylglucosamine transport via proton symport irreversible
   N-acetyl-D-glucosamine [extracellular space] + proton [extracellular space] → N-acetyl-D-glucosamine [cytosol] + proton [cytosol]

7. N-Acetyl-D-glucosamine transport via PEP:Pyr PTS, EC 2.7.1.69
   N-acetyl-D-glucosamine [extracellular space] + Phosphoenolpyruvate [cytosol] → N-acetyl-D-glucosamine 6-phosphate(2-) [cytosol] + Pyruvate [cytosol]
   Genes: unknown gene and (QAM_RS17100 or QAM_RS12290 or QAM_RS17095) and (QAM_RS17095 or QAM_RS17100 or QAM_RS12290) and QAM_RS16250

8. Transport of Pyruvate Reversible via Proton Symport
   proton [extracellular space] + Pyruvate [extracellular space] ⇌ proton [cytosol] + Pyruvate [cytosol]

9. R acetoin diffusion
   (R)-Acetoin [extracellular space] ⇌ (R)-Acetoin [cytosol]

10. acetate transporter
   Acetate [extracellular space] ⇌ Acetate [cytosol]

11. adenine transport in via proton symport
   Adenine [extracellular space] + proton [extracellular space] → Adenine [cytosol] + proton [cytosol]

12. Adenosine Transport Cnt3
   Adenosine [extracellular space] + proton [extracellular space] ⇌ Adenosine [cytosol] + proton [cytosol]

13. Adenosylcobalamin transport via ABC system
   Adenosylcobalamin [extracellular space] + ATP [cytosol] + Water [cytosol] → Adenosylcobalamin [cytosol] + ADP [cytosol] + proton [cytosol] + hydrogenphosphate [cytosol]
   Genes: 1151212.3.1519_56.peg

14. L-alanyl-L-aspartate transport via ABC system
   L-alanyl-L-aspartate [extracellular space] + ATP [cytosol] + Water [cytosol] → ADP [cytosol] + L-alanyl-L-aspartate [cytosol] + proton [cytosol] + hydrogenphosphate [cytosol]
   Genes: (QAM_RS04805 or QAM_RS15320) or (QAM_RS04815 or QAM_RS15330) or (QAM_RS15325 or QAM_RS04800) or (QAM_RS15800 or QAM_RS06960 or QAM_RS12300 or QAM_RS10990 or QAM_RS04935 or QAM_RS20355 or QAM_RS14500 or QAM_RS15345 or QAM_RS04820 or QAM_RS05130 or QAM_RS19100)

15. L-alanyl-L-glutamine transport via ABC system
   L-alanyl-L-glutamine [extracellular space] + ATP [cytosol] + Water [cytosol] → ADP [cytosol] + L-alanyl-L-glutamine [cytosol] + proton [cytosol] + hydrogenphosphate [cytosol]
   Genes: (QAM_RS04805 or QAM_RS15320) or (QAM_RS15330 or QAM_RS04815) or (QAM_RS04800 or QAM_RS15325) or (QAM_RS06960 or QAM_RS15800 or QAM_RS12300 or QAM_RS10990 or QAM_RS04935 or QAM_RS20355 or QAM_RS14500 or QAM_RS15345 or QAM_RS04820 or QAM_RS05130 or QAM_RS19100)

16. L-alanyl-L-glutamate transport via ABC system
   L-alanyl-L-glutamate [extracellular space] + ATP [cytosol] + Water [cytosol] → ADP [cytosol] + L-alanyl-L-glutamate [cytosol] + proton [cytosol] + hydrogenphosphate [cytosol]
   Genes: (QAM_RS04805 or QAM_RS15320) or (QAM_RS15330 or QAM_RS04815) or (QAM_RS04800 or QAM_RS15325) or (QAM_RS15345 or QAM_RS14500 or QAM_RS04820 or QAM_RS19100 or QAM_RS05130 or QAM_RS06960 or QAM_RS15800 or QAM_RS12300 or QAM_RS10990 or QAM_RS20355 or QAM_RS04935)

17. L-alanylglycine transport via ABC system
   L-alanylglycine [extracellular space] + ATP [cytosol] + Water [cytosol] → ADP [cytosol] + L-alanylglycine [cytosol] + proton [cytosol] + hydrogenphosphate [cytosol]
   Genes: (QAM_RS15320 or QAM_RS04805) or (QAM_RS04815 or QAM_RS15330) or (QAM_RS15325 or QAM_RS04800) or (QAM_RS14500 or QAM_RS15345 or QAM_RS05130 or QAM_RS19100 or QAM_RS04820 or QAM_RS12300 or QAM_RS06960 or QAM_RS15800 or QAM_RS04935 or QAM_RS20355 or QAM_RS10990)

18. L-alanyl-L-histidine transport via ABC system
   L-alanyl-L-histidine [extracellular space] + ATP [cytosol] + Water [cytosol] → ADP [cytosol] + L-alanyl-L-histidine [cytosol] + proton [cytosol] + hydrogenphosphate [cytosol]
   Genes: (QAM_RS04805 or QAM_RS15320) or (QAM_RS04815 or QAM_RS15330) or (QAM_RS15325 or QAM_RS04800) or (QAM_RS14500 or QAM_RS15345 or QAM_RS04820 or QAM_RS05130 or QAM_RS19100 or QAM_RS15800 or QAM_RS06960 or QAM_RS12300 or QAM_RS10990 or QAM_RS04935 or QAM_RS20355)

19. L-alanyl-L-leucine transport via ABC system
   L-alanyl-L-leucine [extracellular space] + ATP [cytosol] + Water [cytosol] → ADP [cytosol] + L-alanyl-L-leucine [cytosol] + proton [cytosol] + hydrogenphosphate [cytosol]
   Genes: (QAM_RS04805 or QAM_RS15320) or (QAM_RS04815 or QAM_RS15330) or (QAM_RS15325 or QAM_RS04800) or (QAM_RS14500 or QAM_RS15345 or QAM_RS19100 or QAM_RS05130 or QAM_RS04820 or QAM_RS12300 or QAM_RS15800 or QAM_RS06960 or QAM_RS20355 or QAM_RS04935 or QAM_RS10990)

20. Transport of Alanine via Pat4
   L-alanine [extracellular space] ⇌ L-alanine [cytosol]
   Genes: 1151212.3.2031.peg

21. L-alanyl-L-threonine transport via ABC system
   L-alanyl-L-threonine [extracellular space] + ATP [cytosol] + Water [cytosol] → ADP [cytosol] + L-alanyl-L-threonine [cytosol] + proton [cytosol] + hydrogenphosphate [cytosol]
   Genes: (QAM_RS04805 or QAM_RS15320) or (QAM_RS15330 or QAM_RS04815) or (QAM_RS04800 or QAM_RS15325) or (QAM_RS12300 or QAM_RS06960 or QAM_RS15800 or QAM_RS20355 or QAM_RS04935 or QAM_RS10990 or QAM_RS15345 or QAM_RS14500 or QAM_RS19100 or QAM_RS05130 or QAM_RS04820)

22. Allatoin transport in via proton symport
   Allantoin [extracellular space] + proton [extracellular space] ⇌ Allantoin [cytosol] + proton [cytosol]
   Genes: QAM_RS04060 or QAM_RS05330

23. arbutin transport via PEP:Pyr PTS
   Arbutin [extracellular space] + Phosphoenolpyruvate [cytosol] → Arbutin 6-phosphate [cytosol] + Pyruvate [cytosol]
   Genes: (QAM_RS07540 or QAM_RS18435 or QAM_RS11860) and unknown gene and QAM_RS16250 and (QAM_RS11860 or QAM_RS18435 or QAM_RS07540) and (QAM_RS07540 or QAM_RS11860 or QAM_RS18435)

24. L-arabinose transport via ABC system, EC 3.6.3.17
   L-arabinose [extracellular space] + ATP [cytosol] + Water [cytosol] → ADP [cytosol] + L-arabinose [cytosol] + proton [cytosol] + hydrogenphosphate [cytosol]
   Genes: (QAM_RS08915 and QAM_RS08925 and QAM_RS08920) or QAM_RS15190

25. L-arginine transport via ABC system, EC 3.6.3.21
   L-arginine [extracellular space] + ATP [cytosol] + Water [cytosol] → ADP [cytosol] + L-arginine [cytosol] + proton [cytosol] + hydrogenphosphate [cytosol]
   Genes: 1151212.3.2233_30.peg or 1151212.3.3078_30.peg

26. Y+Lat2 Utilized Transport
   L-arginine [extracellular space] + Ornithine [cytosol] ⇌ L-arginine [cytosol] + Ornithine [extracellular space]
   Genes: 1151212.3.2987.peg

27. L arginine transport in via proton symport
   L-arginine [extracellular space] + proton [extracellular space] → L-arginine [cytosol] + proton [cytosol]

28. arsenobetaine transport in via ABC system
   Arsenobetaine [extracellular space] + ATP [cytosol] + Water [cytosol] → ADP [cytosol] + Arsenobetaine [cytosol] + proton [cytosol] + hydrogenphosphate [cytosol]
   Genes: QAM_RS07345 and QAM_RS07345 and QAM_RS07350

29. L-asparagine reversible transport via proton symport
   L-asparagine [extracellular space] + proton [extracellular space] ⇌ L-asparagine [cytosol] + proton [cytosol]

30. L-aspartate reversible transport via proton symport
   L-aspartate [extracellular space] + proton [extracellular space] ⇌ L-aspartate [cytosol] + proton [cytosol]

31. Calcium transport via proton antiport, irreversible
   calcium(2+) [extracellular space] + proton [cytosol] → calcium(2+) [cytosol] + proton [extracellular space]

32. Cob(1)alamin transport via ABC system, EC 3.6.3.33
   ATP [cytosol] + Cob(I)alamin [extracellular space] + Water [cytosol] → ADP [cytosol] + Cob(I)alamin [cytosol] + proton [cytosol] + hydrogenphosphate [cytosol]
   Genes: QAM_RS11715 and QAM_RS11710 and QAM_RS11705 and unknown gene

33. Cob(II)alamin transport via ABC system
   ATP [cytosol] + Cob(II)alamin [extracellular space] + Water [cytosol] → ADP [cytosol] + Cob(II)alamin [cytosol] + proton [cytosol] + hydrogenphosphate [cytosol]
   Genes: QAM_RS11705 and QAM_RS11710 and QAM_RS11715

34. cadmium transport out via ABC system, EC 3.6.3.3, 3.6.3.46
   ATP [cytosol] + Cadmium [cytosol] + Water [cytosol] → ADP [cytosol] + Cadmium [extracellular space] + proton [cytosol] + hydrogenphosphate [cytosol]
   Genes: QAM_RS15500 or QAM_RS16025 or QAM_RS07420 or QAM_RS12845

35. cellobiose transport via PEPPyr PTS
   cellobiose [extracellular space] + Phosphoenolpyruvate [cytosol] → 6-Phospho-beta-D-glucosyl-(1,4)-D-glucose [cytosol] + Pyruvate [cytosol]
   Genes: (QAM_RS14805 and (QAM_RS15675 or QAM_RS14830 or QAM_RS10715 or QAM_RS12230 or QAM_RS14800 or QAM_RS08750 or QAM_RS14020 or QAM_RS18330)) or (QAM_RS11095 or QAM_RS14025 or QAM_RS14835 or QAM_RS14810)

36. L-cysteinylglycine transport via ABC system
   ATP [cytosol] + L-cysteinylglycine [extracellular space] + Water [cytosol] → ADP [cytosol] + L-cysteinylglycine [cytosol] + proton [cytosol] + hydrogenphosphate [cytosol]
   Genes: (QAM_RS04805 or QAM_RS15320) or (QAM_RS04815 or QAM_RS15330) or (QAM_RS15325 or QAM_RS04800) or (QAM_RS14500 or QAM_RS15345 or QAM_RS19100 or QAM_RS05130 or QAM_RS04820 or QAM_RS12300 or QAM_RS15800 or QAM_RS06960 or QAM_RS20355 or QAM_RS04935 or QAM_RS10990)

37. choline transport via ABC system
   ATP [cytosol] + Choline [extracellular space] + Water [cytosol] → ADP [cytosol] + Choline [cytosol] + proton [cytosol] + hydrogenphosphate [cytosol]
   Genes: QAM_RS15535 and QAM_RS15550 and QAM_RS15540 and QAM_RS15545

38. Choline ABC transport
   ATP [cytosol] + Choline sulfate [extracellular space] + Water [cytosol] → ADP [cytosol] + Choline sulfate [cytosol] + proton [cytosol] + hydrogenphosphate [cytosol]
   Genes: QAM_RS15545 and QAM_RS15540 and QAM_RS15550 and QAM_RS15535

39. citrate transport in via proton symport
   Citrate [extracellular space] + proton [extracellular space] → Citrate [cytosol] + proton [cytosol]

40. CO2 Transporter via Diffusion
   Carbon dioxide [extracellular space] ⇌ Carbon dioxide [cytosol]

41. cobalt transport in/out via permease (no H+)
   Co2+ [cytosol] ⇌ Co2+ [extracellular space]
   Genes: QAM_RS14960

42. L-carnitine transport via ABC system
   ATP [cytosol] + L-Carnitine [extracellular space] + Water [cytosol] → ADP [cytosol] + L-Carnitine [cytosol] + proton [cytosol] + hydrogenphosphate [cytosol]
   Genes: QAM_RS15535 and QAM_RS15540 and QAM_RS15550 and QAM_RS15545

43. cytosine transport in via proton symport
   cytosine [extracellular space] + proton [extracellular space] → cytosine [cytosol] + proton [cytosol]
   Genes: QAM_RS04060

44. Crotono-betaine ABC transport
   ATP [cytosol] + crotonobetaine [extracellular space] + Water [cytosol] → ADP [cytosol] + crotonobetaine [cytosol] + proton [cytosol] + hydrogenphosphate [cytosol]
   Genes: QAM_RS07345 and QAM_RS07350 and QAM_RS07345

45. L-cysteine reversible transport via proton symport
   L-cysteine [extracellular space] + proton [extracellular space] ⇌ L-cysteine [cytosol] + proton [cytosol]

46. Gemcitabine (2,2-difluorodeoxycytidine) Purine nucleoside ABC transporter
   ATP [cytosol] + Gemcitabine [extracellular space] + Water [cytosol] → ADP [cytosol] + Gemcitabine [cytosol] + proton [cytosol] + hydrogenphosphate [cytosol]
   Genes: 1151212.3.3014_22.peg or 1151212.3.3015_22.peg or 1151212.3.3016_23.peg or 1151212.3.3017_24.peg or 1151212.3.3018_25.peg

47. 2,2-Difluorodeoxyuridine export
   2,2-Difluorodeoxyuridine [cytosol] → 2,2-Difluorodeoxyuridine [extracellular space]
   Genes: 1151212.3.3014_22.peg or 1151212.3.3015_22.peg or 1151212.3.3016_23.peg or 1151212.3.3017_24.peg or 1151212.3.3018_25.peg

48. L-Dopa/Dopamine antiport
   L-dopa [extracellular space] + Dopamine [cytosol] ⇌ L-dopa [cytosol] + Dopamine [extracellular space]
   Genes: 1151212.3.2479.peg

49. L-Dopa/Dopamine antiport via Na+ and proton
   L-dopa [extracellular space] + Dopamine [cytosol] + proton [cytosol] + Sodium [extracellular space] ⇌ L-dopa [cytosol] + Dopamine [extracellular space] + proton [extracellular space] + Sodium [cytosol]
   Genes: 1151212.3.2478.peg

50. Deoxyribose transport via ABC system
   ATP [cytosol] + 2-deoxy-D-ribose [extracellular space] + Water [cytosol] → ADP [cytosol] + 2-deoxy-D-ribose [cytosol] + proton [cytosol] + hydrogenphosphate [cytosol]
   Genes: unknown gene and QAM_RS05515 and unknown genes

51. Ethanolamine transport in via proton symport
   Ethanolamine [extracellular space] + proton [extracellular space] → Ethanolamine [cytosol] + proton [cytosol]
   Genes: QAM_RS11805

52. ethanol reversible transport via proton symport
   Ethanol [extracellular space] + proton [extracellular space] ⇌ Ethanol [cytosol] + proton [cytosol]

53. 5-fluorocytosine transport via Faciliated Diffusion
   5-Fluorocytosine [extracellular space] ⇌ 5-Fluorocytosine [cytosol]

54. iron (II) transport via ABC system
   ATP [cytosol] + Fe2+ [extracellular space] + Water [cytosol] → ADP [cytosol] + Fe2+ [cytosol] + proton [cytosol] + hydrogenphosphate [cytosol]
   Genes: QAM_RS17455

55. iron (III) transport via ABC system, EC 3.6.3.30
   ATP [cytosol] + Fe3+ [extracellular space] + Water [cytosol] → ADP [cytosol] + Fe3+ [cytosol] + proton [cytosol] + hydrogenphosphate [cytosol]

56. Ferrichrome transport via ABC module
   ATP [cytosol] + Ferrichrome [extracellular space] + Water [cytosol] → ADP [cytosol] + Ferrichrome [cytosol] + proton [cytosol] + hydrogenphosphate [cytosol]
   Genes: ((QAM_RS04920 or QAM_RS04915) and QAM_RS04930 and QAM_RS04925) or unknown genes and QAM_RS19500 and unknown gene)

57. Folate Transport by ABCa11
   ATP [cytosol] + Folate [cytosol] + Water [cytosol] → ADP [cytosol] + Folate [extracellular space] + proton [cytosol] + hydrogenphosphate [cytosol]
   Genes: 1151212.3.2187_25.peg

58. Folate secretion
   Folate [cytosol] → Folate [extracellular space]

59. formate transport in via proton symport
   Formate [extracellular space] + proton [extracellular space] ⇌ Formate [cytosol] + proton [cytosol]
   Genes: QAM_RS04990 or QAM_RS12915

60. D-fructose transport via PEP:Pyr PTS
   D-Fructose [extracellular space] + Phosphoenolpyruvate [cytosol] → D-Fructose 1-phosphate [cytosol] + Pyruvate [cytosol]
   Genes: unknown gene and QAM_RS16220 and QAM_RS16220 and QAM_RS16250 and QAM_RS16220

61. Transport of D-Fructose via Uniport
   D-Fructose [extracellular space] ⇌ D-Fructose [cytosol]

62. Galactitol transport via PEP:Pyr PTS
   galactitol [extracellular space] + Phosphoenolpyruvate [cytosol] → Galactitol 1-phosphate [cytosol] + Pyruvate [cytosol]
   Genes: QAM_RS16250 and unknown genes

63. D-galactose transport via ABC system, EC 3.6.3.17
   ATP [cytosol] + D-Galactose [extracellular space] + Water [cytosol] → ADP [cytosol] + D-Galactose [cytosol] + proton [cytosol] + hydrogenphosphate [cytosol]

64. Galactose Transport (Uniport)
   D-Galactose [extracellular space] ⇌ D-Galactose [cytosol]

65. D-glucosamine transport via PEP:Pyr PTS
   D-Glucosamine [extracellular space] + Phosphoenolpyruvate [cytosol] → D-Glucosamine 6-phosphate [cytosol] + Pyruvate [cytosol]
   Genes: unknown gene and QAM_RS16250

66. gbbtn[c] ABC transport
   ATP [cytosol] + gamma-butyrobetaine [extracellular space] + Water [cytosol] → ADP [cytosol] + gamma-butyrobetaine [cytosol] + proton [cytosol] + hydrogenphosphate [cytosol]
   Genes: QAM_RS07345 and QAM_RS07345 and QAM_RS07350

67. D-gluconate transport via proton symport, reversible
   D-gluconate [extracellular space] + proton [extracellular space] ⇌ D-gluconate [cytosol] + proton [cytosol]

68. D-glucose transport via ABC system, EC 3.6.3.17
   ATP [cytosol] + D-glucose [extracellular space] + Water [cytosol] → ADP [cytosol] + D-glucose [cytosol] + proton [cytosol] + hydrogenphosphate [cytosol]
   Genes: (QAM_RS08915 and QAM_RS08925 and QAM_RS08920) or QAM_RS15190

69. D-glucose transport via PEP:Pyr PTS
   D-glucose [extracellular space] + Phosphoenolpyruvate [cytosol] → D-Glucose 6-phosphate [cytosol] + Pyruvate [cytosol]
   Genes: (QAM_RS08145 and unknown genes or (QAM_RS16250 and unknown genes and QAM_RS08145 and unknown gene) or ((QAM_RS18935 or QAM_RS15095) and (QAM_RS18935 or QAM_RS15095))

70. L-glutamine transport via ABC system, EC 3.6.3.21
   ATP [cytosol] + L-glutamine [extracellular space] + Water [cytosol] → ADP [cytosol] + L-glutamine [cytosol] + proton [cytosol] + hydrogenphosphate [cytosol]
   Genes: 1151212.3.1485_24.peg

71. L-glutamate transport via proton symport, reversible
   L-glutamate [extracellular space] + proton [extracellular space] ⇌ L-glutamate [cytosol] + proton [cytosol]
   Genes: QAM_RS17875

72. Glycyl-L-asparagine transport via ABC system
   ATP [cytosol] + Glycyl-L-asparagine [extracellular space] + Water [cytosol] → ADP [cytosol] + Glycyl-L-asparagine [cytosol] + proton [cytosol] + hydrogenphosphate [cytosol]
   Genes: (QAM_RS15320 or QAM_RS04805) or (QAM_RS15330 or QAM_RS04815) or (QAM_RS15325 or QAM_RS04800) or (QAM_RS14500 or QAM_RS15345 or QAM_RS04820 or QAM_RS05130 or QAM_RS19100 or QAM_RS15800 or QAM_RS06960 or QAM_RS12300 or QAM_RS10990 or QAM_RS04935 or QAM_RS20355)

73. Glycyl-L-aspartate transport via ABC system
   ATP [cytosol] + Glycyl-L-aspartate [extracellular space] + Water [cytosol] → ADP [cytosol] + Glycyl-L-aspartate [cytosol] + proton [cytosol] + hydrogenphosphate [cytosol]
   Genes: (QAM_RS04805 or QAM_RS15320) or (QAM_RS04815 or QAM_RS15330) or (QAM_RS04800 or QAM_RS15325) or (QAM_RS15345 or QAM_RS14500 or QAM_RS19100 or QAM_RS05130 or QAM_RS04820 or QAM_RS12300 or QAM_RS06960 or QAM_RS15800 or QAM_RS20355 or QAM_RS04935 or QAM_RS10990)

74. Glycine betaine transport via ABC system
   ATP [cytosol] + glycine betaine [extracellular space] + Water [cytosol] → ADP [cytosol] + glycine betaine [cytosol] + proton [cytosol] + hydrogenphosphate [cytosol]
   Genes: (QAM_RS07345 and QAM_RS07350 and QAM_RS07345) or QAM_RS16430 or QAM_RS16425 or QAM_RS07350

75. Gly-Cys ABC transporter
   ATP [cytosol] + Gly-Cys [extracellular space] + Water [cytosol] → ADP [cytosol] + Gly-Cys [cytosol] + proton [cytosol] + hydrogenphosphate [cytosol]
   Genes: (QAM_RS04805 or QAM_RS15320) or (QAM_RS04815 or QAM_RS15330) or (QAM_RS15325 or QAM_RS04800) or (QAM_RS15345 or QAM_RS14500 or QAM_RS04820 or QAM_RS19100 or QAM_RS05130 or QAM_RS15800 or QAM_RS06960 or QAM_RS12300 or QAM_RS10990 or QAM_RS20355 or QAM_RS04935)

76. Glycerol Transport via Channel
   Glycerol [cytosol] ⇌ Glycerol [extracellular space]
   Genes: QAM_RS10825 or QAM_RS10360

77. Glycyl-L-glutamine transport via ABC system
   ATP [cytosol] + Glycyl-L-glutamine [extracellular space] + Water [cytosol] → ADP [cytosol] + Glycyl-L-glutamine [cytosol] + proton [cytosol] + hydrogenphosphate [cytosol]
   Genes: (QAM_RS15320 or QAM_RS04805) or (QAM_RS04815 or QAM_RS15330) or (QAM_RS04800 or QAM_RS15325) or (QAM_RS05130 or QAM_RS19100 or QAM_RS04820 or QAM_RS14500 or QAM_RS15345 or QAM_RS04935 or QAM_RS20355 or QAM_RS10990 or QAM_RS12300 or QAM_RS06960 or QAM_RS15800)

78. Glycyl-L-glutamate transport via ABC system
   ATP [cytosol] + Glycyl-L-glutamate [extracellular space] + Water [cytosol] → ADP [cytosol] + Glycyl-L-glutamate [cytosol] + proton [cytosol] + hydrogenphosphate [cytosol]
   Genes: (QAM_RS04805 or QAM_RS15320) or (QAM_RS15330 or QAM_RS04815) or (QAM_RS15325 or QAM_RS04800) or (QAM_RS06960 or QAM_RS15800 or QAM_RS12300 or QAM_RS10990 or QAM_RS20355 or QAM_RS04935 or QAM_RS15345 or QAM_RS14500 or QAM_RS04820 or QAM_RS19100 or QAM_RS05130)

79. Transport of Glycylleucine by the Apical Pept1 Amino Acid Transporters
   Glycylleucine [extracellular space] + proton [extracellular space] → Glycylleucine [cytosol] + proton [cytosol]
   Genes: (QAM_RS04805 or QAM_RS15320) or (QAM_RS15330 or QAM_RS04815) or (QAM_RS04800 or QAM_RS15325) or (QAM_RS14500 or QAM_RS15345 or QAM_RS04820 or QAM_RS05130 or QAM_RS19100 or QAM_RS06960 or QAM_RS15800 or QAM_RS12300 or QAM_RS10990 or QAM_RS04935 or QAM_RS20355)

80. Glycyl-L-methionine transport via ABC system
   ATP [cytosol] + Glycyl-L-methionine [extracellular space] + Water [cytosol] → ADP [cytosol] + Glycyl-L-methionine [cytosol] + proton [cytosol] + hydrogenphosphate [cytosol]
   Genes: (QAM_RS15320 or QAM_RS04805) or (QAM_RS04815 or QAM_RS15330) or (QAM_RS04800 or QAM_RS15325) or (QAM_RS12300 or QAM_RS06960 or QAM_RS15800 or QAM_RS04935 or QAM_RS20355 or QAM_RS10990 or QAM_RS15345 or QAM_RS14500 or QAM_RS05130 or QAM_RS19100 or QAM_RS04820)